D3R19 (sirno/niche_expansion_data): Membrane bioenergetics
Organism: an organism or community that the file does not name
5 reactions and 4 genes.
The model file names no subsystems; reactions are grouped by the subsystem or pathway that their identifiers have in BiGG, VMH, KEGG or MetaCyc, so a group may be only a fragment of its pathway.

- FMN + H+ + NADPH → NADP+ + Flavin mononucleotide reduced in the cytosol. FMN reductase  NADPH dependent, no gene assigned.
- 2 H+ [cytosol] + 0.5 O2 [cytosol] + Menaquinol 7 [cytosol] → H2O [cytosol] + 2 H+ [extracellular space] + Menaquinone 7 [cytosol]. Menaquinol oxidase  71 protons, encoded by SEED_fig_6666666_289145_peg_649.
- H+ + NADH + Menaquinone 7 → NAD+ + Menaquinol 7 in the cytosol. NADH dehydrogenase  Menaquinone 7  no proton, encoded by SEED_fig_6666666_289145_peg_2964.
- 4 H+ [cytosol] + 0.5 O2 [cytosol] + Menaquinol 7 [cytosol] → H2O [cytosol] + 4 H+ [extracellular space] + Menaquinone 7 [cytosol]. Menauinol oxidase  72 protons, encoded by SEED_fig_6666666_289145_peg_3159.
- 2 H+ [cytosol] + Nitrate [cytosol] + Menaquinol 7 [cytosol] → H2O [cytosol] + Nitrite [cytosol] + 2 H+ [extracellular space] + Menaquinone 7 [cytosol]. Nitrate reductase, encoded by SEED_fig_6666666_289145_peg_2178.

Genes: SEED_fig_6666666_289145_peg_649, SEED_fig_6666666_289145_peg_3159, SEED_fig_6666666_289145_peg_2964, SEED_fig_6666666_289145_peg_2178